CDP-diacylglycerol biosynthesis III in Ruminococcus bromii
Subsystem of Generated by homology with MetaCyc database (JunGeng/Microbiota-D3), a genome-scale metabolic model of Ruminococcus bromii. It holds 3 reactions and 3 genes.

- glycerone phosphate + NADH-P-OR-NOP + H+ -> sn-glycerol 3-phosphate + NAD(P)+ in the system. glycerol-3-phosphate dehydrogenase (EC 1.1.1.94), encoded by WP_092977562.1. Rhea 11094; KEGG R00844, R05680.
- CTP + 1-acyl-2-hexadecenoyl-sn-glycero-3-phosphate + H+ -> CDP-DAG + diphosphate in the system. phosphatidate cytidylyltransferase;CTP:phosphatidate cytidyltransferase;CDP-diacylglycerol synthase (EC 2.7.7.41), encoded by WP_092978338.1. Rhea 16230; KEGG R01799.
- Acyl-[acyl-carrier protein] + phosphate <-> Acyl carrier protein + Acyl-Phosphates in the system. phosphate acyltransferase, encoded by WP_092974671.1. Rhea 42293.